Cardiolipin Biosynthesis CL(18:1(9Z)/22:5(4Z,7Z,10Z,13Z,16Z)/22:6(4Z,7Z,10Z,13Z,16Z,19Z)/20:4(5Z,8Z,11Z,14Z)) (PW299147)

Organism: Mus musculus
Category: Metabolic
Propagated by homology from PW217765

Summary
Cardiolipin (CL) is an important component of the inner mitochondrial membrane where it constitutes about 20% of the total lipid composition. It is essential for the optimal function of numerous enzymes that are involved in mitochondrial energy metabolism (Wikipedia). Cardiolipin biosynthesis occurs mainly in the mitochondria, but there also exists an alternative synthesis route for CDP-diacylglycerol that takes place in the endoplasmic reticulum. This second route may supplement this pathway. All membrane-localized enzymes are coloured dark green in the image. First, dihydroxyacetone phosphate (or glycerone phosphate) from glycolysis is used by the cytosolic enzyme glycerol-3-phosphate dehydrogenase [NAD(+)] to synthesize sn-glycerol 3-phosphate. Second, the mitochondrial outer membrane enzyme glycerol-3-phosphate acyltransferase esterifies an acyl-group to the sn-1 position of sn-glycerol 3-phosphate to form 1-acyl-sn-glycerol 3-phosphate (lysophosphatidic acid or LPA). Third, the enzyme 1-acyl-sn-glycerol-3-phosphate acyltransferase converts LPA into phosphatidic acid (PA or 1,2-diacyl-sn-glycerol 3-phosphate) by esterifying an acyl-group to the sn-2 position of the glycerol backbone. PA is then transferred to the inner mitochondrial membrane to continue cardiolipin synthesis. Fourth, magnesium-dependent phosphatidate cytidylyltransferase catalyzes the conversion of PA into CDP-diacylglycerol. Fifth, CDP-diacylglycerol--glycerol-3-phosphate 3-phosphatidyltransferase synthesizes phosphatidylglycerophosphate (PGP). Sixth, phosphatidylglycerophosphatase and protein-tyrosine phosphatase dephosphorylates PGP to form phosphatidylglycerol (PG). Last, cardiolipin synthase catalyzes the synthesis of cardiolipin by transferring a phosphatidyl group from a second CDP-diacylglycerol to PG. It requires a divalent metal cation cofactor.

Reactions among these elements
1. Dihydroxyacetone phosphate + NADH => Glycerol 3-phosphate + NAD; catalyst: Glycerol-3-phosphate dehydrogenase [NAD(+)], cytoplasmic (Gpd1)
2. Oleoyl-CoA + Glycerol 3-phosphate => Coenzyme A + LysoPA(18:1(9Z)/0:0); catalyst: Glycerol-3-phosphate acyltransferase (Gpam), glycerol-3-phosphate acyltransferase
3. LysoPA(18:1(9Z)/0:0) + Osbondoyl-CoA => PA(18:1(9Z)/22:5(4Z,7Z,10Z,13Z,16Z)) + Coenzyme A; catalyst: 1-Acyl-sn-glycerol-3-phosphate acyltransferase epsilon (Agpat5)
4. Cytidine triphosphate + PA(18:1(9Z)/22:5(4Z,7Z,10Z,13Z,16Z)) => Pyrophosphate + CDP-DG(18:1(9Z)/22:5(4Z,7Z,10Z,13Z,16Z)); catalyst: Phosphatidate cytidylyltransferase 2 (Cds2)
5. CDP-DG(18:1(9Z)/22:5(4Z,7Z,10Z,13Z,16Z)) + Glycerol 3-phosphate => PGP(18:1(9Z)/22:5(4Z,7Z,10Z,13Z,16Z)) + Cytidine monophosphate; catalyst: CDP-diacylglycerol--glycerol-3-phosphate 3-phosphatidyltransferase, mitochondrial (Pgs1)

Proteins
Glycerol-3-phosphate dehydrogenase [NAD(+)], cytoplasmic (Gpd1, P13707); Glycerol-3-phosphate dehydrogenase [NAD(+)], cytoplasmic (Gpd1, Q5DTS5); 1-Acyl-sn-glycerol-3-phosphate acyltransferase epsilon (Agpat5, Q9D1E8); 1-acyl-sn-glycerol-3-phosphate acyltransferase epsilon (Agpat5, Q8CGN6); Phosphatidate cytidylyltransferase 2 (Cds2, Q99L43); Phosphatidate cytidylyltransferase 2 (Cds2, Q6NSU1); CDP-diacylglycerol--glycerol-3-phosphate 3-phosphatidyltransferase, mitochondrial (Pgs1, Q8BHF7); CDP-diacylglycerol--glycerol-3-phosphate 3-phosphatidyltransferase, mitochondrial (Pgs1, Q8R4R7); Phosphatidylglycerophosphatase and protein-tyrosine phosphatase 1 (Ptpmt1, Q66GT5); Phosphatidylglycerophosphatase and protein-tyrosine phosphatase 1 (Ptpmt1, Q9D622); Glycerol-3-phosphate acyltransferase; Cardiolipin synthase

Genes in the diagram
Gpam, Crls1

Metabolites
CDP-DG(18:1(9Z)/22:5(4Z,7Z,10Z,13Z,16Z)); CDP-DG(22:6(4Z,7Z,10Z,13Z,16Z,19Z)/20:4(5Z,8Z,11Z,14Z)); Coenzyme A; Cytidine monophosphate; Cytidine triphosphate; Dihydroxyacetone phosphate; Glycerol 3-phosphate; Hydrogen Ion; LysoPA(18:1(9Z)/0:0); NAD; NADH; Oleoyl-CoA; Osbondoyl-CoA; PA(18:1(9Z)/22:5(4Z,7Z,10Z,13Z,16Z)); PG(16:0/16:0); PGP(18:1(9Z)/22:5(4Z,7Z,10Z,13Z,16Z)); Phosphate; Pyrophosphate; Water